Pathway: Nucleotide metabolism - Nocardiopsis alba
KEGG pathway nal01232
Organism: Nocardiopsis alba (Prokaryotes > Bacteria > Actinomycetota > Nocardiopsis)
The steps and any description are KEGG's general ones. This genome's genes are matched to them by orthology.
Only part of this genome's gene assignments is listed here.
Class: Pathway map

Guanine ribonucleotide biosynthesis, IMP => GDP,GTP (module M00050, complete in this genome):
(1) IMP => Xanthosine 5'-phosphate. IMP + NAD+ + H2O <=> Xanthosine 5'-phosphate + NADH + H+ (R01130, EC 1.1.1.205). Catalysed by IMP dehydrogenase: B005_1193, guaB (B005_1194).
(2) Xanthosine 5'-phosphate => GMP. ATP + Xanthosine 5'-phosphate + Ammonia <=> AMP + Diphosphate + GMP (R01230, EC 6.3.5.2). Catalysed by GMP synthase (glutamine-hydrolysing): guaA (B005_1176). Alternatively: ATP + Xanthosine 5'-phosphate + L-Glutamine + H2O <=> AMP + Diphosphate + GMP + L-Glutamate (R01231, EC 6.3.5.2). Catalysed by GMP synthase (glutamine-hydrolysing): guaA.
(3) GMP <=> GDP. ATP + GMP <=> ADP + GDP (R00332, EC 2.7.4.8). Catalysed by guanylate kinase: gmk (B005_0055).
(4) GDP <=> GTP. ATP + GDP <=> ADP + GTP (R00330, EC 2.7.4.6). Catalysed by nucleoside-diphosphate kinase: ndk (B005_0494).

Pyrimidine ribonucleotide biosynthesis, UMP => UDP/UTP,CDP/CTP (module M00052, complete in this genome):
(1) UMP <=> UDP. ATP + UMP <=> ADP + UDP (R00158, EC 2.7.4.22). Catalysed by uridylate kinase: pyrH (B005_3104).
(2) UDP <=> UTP. ATP + UDP <=> ADP + UTP (R00156, EC 2.7.4.6). Catalysed by nucleoside-diphosphate kinase: ndk.
(3) UTP => CTP. ATP + UTP + Ammonia <=> ADP + Orthophosphate + CTP (R00571, EC 6.3.4.2). Catalysed by CTP synthase: pyrG (B005_3895). Alternatively: ATP + UTP + L-Glutamine + H2O <=> ADP + Orthophosphate + CTP + L-Glutamate (R00573, EC 6.3.4.2). Catalysed by CTP synthase: pyrG.
(4) CTP <=> CDP. ATP + CDP <=> ADP + CTP (R00570, EC 2.7.4.6). Catalysed by nucleoside-diphosphate kinase: ndk.

Pyrimidine deoxyribonucleotide biosynthesis, UDP => dTTP (module M00938, complete in this genome):
(1) UDP <=> dUDP. Reaction R02018.
(2) dUDP <=> dUTP. ATP + dUDP <=> ADP + dUTP (R02331, EC 2.7.4.6). Catalysed by nucleoside-diphosphate kinase: ndk.
(3) dUTP => dUMP. dUTP + H2O <=> dUMP + Diphosphate (R02100, EC 3.6.1.23). Catalysed by dUTP diphosphatase: dut (B005_5425).
(4) dUMP => dTMP. 5,10-Methylenetetrahydrofolate + dUMP + NADPH + H+ <=> Tetrahydrofolate + dTMP + NADP+ (R06613, EC 2.1.1.148). Catalysed by thymidylate synthase (FAD): thyX (B005_4072).
(5) dTMP => dTDP. ATP + dTMP <=> ADP + dTDP (R02094, EC 2.7.4.9). Catalysed by dTMP kinase: tmk (B005_2535).
(6) dTDP <=> dTTP. ATP + dTDP <=> ADP + dTTP (R02093, EC 2.7.4.6). Catalysed by nucleoside-diphosphate kinase: ndk.

Adenine ribonucleotide degradation, AMP => Urate (module M00958, complete in this genome):
(1) AMP => IMP. Reaction R00181.
(2) IMP => Inosine. IMP + H2O <=> Inosine + Orthophosphate (R01126, EC 3.1.3.5). Catalysed by 5'-nucleotidase: B005_1021; 5'-nucleotidase: B005_5309.
(3) From the substrate of step 1: AMP => Adenosine. AMP + H2O <=> Adenosine + Orthophosphate (R00183, EC 3.1.3.5). Catalysed by 5'-nucleotidase: B005_1021; 5'-nucleotidase: B005_5309.
(4) Adenosine => Inosine. Adenosine + H2O <=> Inosine + Ammonia (R01560, EC 3.5.4.4). Catalysed by purine-nucleoside/S-methyl-5'-thioadenosine phosphorylase / adenosine deaminase: B005_3802.
(5) Inosine <=> Hypoxanthine. Inosine + Orthophosphate <=> Hypoxanthine + alpha-D-Ribose 1-phosphate (R01863, EC 2.4.2.1). Catalysed by purine-nucleoside phosphorylase: B005_0202; purine-nucleoside/S-methyl-5'-thioadenosine phosphorylase / adenosine deaminase: B005_3802.
(6) Hypoxanthine => Xanthine. Hypoxanthine + NAD+ + H2O <=> Xanthine + NADH + H+ (R01768, EC 1.17.1.4). Catalysed by xanthine dehydrogenase small subunit: B005_2190; xanthine dehydrogenase large subunit: xdhB (B005_2189).
(7) Xanthine => Urate. Xanthine + NAD+ + H2O <=> Urate + NADH + H+ (R02103, EC 1.17.1.4). Catalysed by xanthine dehydrogenase small subunit: B005_2190; xanthine dehydrogenase large subunit: xdhB.

Adenine ribonucleotide biosynthesis, IMP => ADP,ATP (module M00049, complete in this genome):
(1) IMP => N6-(1,2-Dicarboxyethyl)-AMP. GTP + IMP + L-Aspartate <=> GDP + Orthophosphate + N6-(1,2-Dicarboxyethyl)-AMP (R01135, EC 6.3.4.4). Catalysed by adenylosuccinate synthase: purA (B005_2227).
(2) N6-(1,2-Dicarboxyethyl)-AMP => AMP. N6-(1,2-Dicarboxyethyl)-AMP <=> Fumarate + AMP (R01083, EC 4.3.2.2). Catalysed by adenylosuccinate lyase: purB (B005_5130).
(3) AMP <=> ADP. ATP + AMP <=> 2 ADP (R00127, EC 2.7.4.3). Catalysed by adenylate kinase: B005_2726.
(4) ADP <=> ATP. ATP + NDP <=> ADP + Nucleoside triphosphate (R00331, EC 2.7.4.6). Catalysed by nucleoside-diphosphate kinase: ndk.

Deoxyribonucleotide biosynthesis, ADP/GDP/CDP/UDP => dATP/dGTP/dCTP/dUTP (module M00053, partly present):
(1) ADP => dADP. Reaction R02017.
(2) dADP <=> dATP. ATP + dADP <=> ADP + dATP (R01137, EC 2.7.4.6). Catalysed by nucleoside-diphosphate kinase: ndk.
(3) New starting compound: GDP => dGDP. Reaction R02019.
(4) dGDP <=> dGTP. ATP + dGDP <=> ADP + dGTP (R01857, EC 2.7.4.6). Catalysed by nucleoside-diphosphate kinase: ndk.
(5) New starting compound: CDP => dCDP. Reaction R02024.
(6) dCDP <=> dCTP. ATP + dCDP <=> ADP + dCTP (R02326, EC 2.7.4.6). Catalysed by nucleoside-diphosphate kinase: ndk.
(7) New starting compound: UDP <=> dUDP. Reaction R02018.
(8) dUDP <=> dUTP. Reaction R02331 (ndk), as in step 2 of module M00938.

Guanine ribonucleotide degradation, GMP => Urate (module M00959, partly present):
(1) GMP => Guanosine. GMP + H2O <=> Guanosine + Orthophosphate (R01227, EC 3.1.3.5). Catalysed by 5'-nucleotidase: B005_1021; 5'-nucleotidase: B005_5309.
(2) Guanosine <=> Guanine. Guanosine + Orthophosphate <=> Guanine + alpha-D-Ribose 1-phosphate (R02147, EC 2.4.2.1). Catalysed by purine-nucleoside phosphorylase: B005_0202; purine-nucleoside/S-methyl-5'-thioadenosine phosphorylase / adenosine deaminase: B005_3802.
(3) Guanine => Xanthine. Reaction R01676.
(4) Xanthine => Urate. Reaction R02103 (B005_2190, xdhB), as in step 7 of module M00958.

Further reactions:
- Adenine <=> AMP. AMP + Diphosphate <=> Adenine + 5-Phospho-alpha-D-ribose 1-diphosphate (R00190, EC 2.4.2.7). Catalysed by adenine phosphoribosyltransferase: apt (B005_3748).
- Adenine => Hypoxanthine. Adenine + H2O <=> Hypoxanthine + Ammonia (R01244, EC 3.5.4.2). Catalysed by adenine deaminase: B005_4836.
- Hypoxanthine => IMP. IMP + Diphosphate <=> Hypoxanthine + 5-Phospho-alpha-D-ribose 1-diphosphate (R01132, EC 2.4.2.8). Catalysed by hypoxanthine phosphoribosyltransferase: hpt (B005_2555).
- GMP => IMP. IMP + Ammonia + NADP+ <=> GMP + NADPH + H+ (R01134, EC 1.7.1.7). Catalysed by GMP reductase: B005_3156.
- dGTP => Deoxyguanosine. dGTP + H2O <=> Deoxyguanosine + Triphosphate (R01856, EC 3.1.5.1). Catalysed by dGTPase: dgt (B005_3650).
- dGMP => Deoxyguanosine. dGMP + H2O <=> Deoxyguanosine + Orthophosphate (R01968, EC 3.1.3.5). Catalysed by 5'-nucleotidase: B005_1021; 5'-nucleotidase: B005_5309.
- Deoxyguanosine <=> Guanine. Deoxyguanosine + Orthophosphate <=> Guanine + 2-Deoxy-D-ribose 1-phosphate (R01969, EC 2.4.2.1). Catalysed by purine-nucleoside phosphorylase: B005_0202.
- Guanine => GMP. GMP + Diphosphate <=> Guanine + 5-Phospho-alpha-D-ribose 1-diphosphate (R01229, EC 2.4.2.8). Catalysed by hypoxanthine phosphoribosyltransferase: hpt.
- dGMP <=> dGDP. ATP + dGMP <=> ADP + dGDP (R02090, EC 2.7.4.8). Catalysed by guanylate kinase: gmk.
- Uracil => UMP. UMP + Diphosphate <=> Uracil + 5-Phospho-alpha-D-ribose 1-diphosphate (R00966, EC 2.4.2.9). Catalysed by uracil phosphoribosyltransferase: upp (B005_2010); pyrimidine operon attenuation protein / uracil phosphoribosyltransferase: pyrR (B005_0065).
- UMP => Uridine. UMP + H2O <=> Uridine + Orthophosphate (R00963, EC 3.1.3.5). Catalysed by 5'-nucleotidase: B005_1021; 5'-nucleotidase: B005_5309.
- CMP => Cytidine. CMP + H2O <=> Cytidine + Orthophosphate (R00511, EC 3.1.3.5). Catalysed by 5'-nucleotidase: B005_1021; 5'-nucleotidase: B005_5309.
- CMP <=> CDP. ATP + CMP <=> ADP + CDP (R00512, EC 2.7.4.25). Catalysed by CMP/dCMP kinase: cmk (B005_3905).
- Cytidine => Uridine. Cytidine + H2O <=> Uridine + Ammonia (R01878, EC 3.5.4.5). Catalysed by cytidine deaminase: cdd (B005_0189).
- dUMP => dUDP. ATP + dUMP <=> ADP + dUDP (R02098, EC 2.7.4.9). Catalysed by dTMP kinase: tmk.
- dUMP => Deoxyuridine. dUMP + H2O <=> Deoxyuridine + Orthophosphate (R02102, EC 3.1.3.5). Catalysed by 5'-nucleotidase: B005_1021; 5'-nucleotidase: B005_5309.
- Deoxyuridine => dUMP. ATP + Deoxyuridine <=> ADP + dUMP (R02099, EC 2.7.1.21). Catalysed by thymidine kinase: B005_2955.
- dCMP => Deoxycytidine. dCMP + H2O <=> Deoxycytidine + Orthophosphate (R01664, EC 3.1.3.5). Catalysed by 5'-nucleotidase: B005_1021; 5'-nucleotidase: B005_5309.
- dCMP <=> dCDP. ATP + dCMP <=> ADP + dCDP (R01665, EC 2.7.4.25). Catalysed by CMP/dCMP kinase: cmk.
- Deoxycytidine => Deoxyuridine. Deoxycytidine + H2O <=> Deoxyuridine + Ammonia (R02485, EC 3.5.4.5). Catalysed by cytidine deaminase: cdd.
- dCTP => dUTP. dCTP + H2O <=> dUTP + Ammonia (R02325, EC 3.5.4.13). Catalysed by dCTP deaminase: dcd (B005_2300).
- dTMP => Thymidine. dTMP + H2O <=> Thymidine + Orthophosphate (R01569, EC 3.1.3.5). Catalysed by 5'-nucleotidase: B005_1021; 5'-nucleotidase: B005_5309.
- Thymidine => dTMP. ATP + Thymidine <=> ADP + dTMP (R01567, EC 2.7.1.21). Catalysed by thymidine kinase: B005_2955.
- Thymidine <=> Thymine. Thymidine + Orthophosphate <=> Thymine + 2-Deoxy-D-ribose 1-phosphate (R01570, EC 2.4.2.4). Catalysed by thymidine phosphorylase: pdp (B005_0188).
- Adenosine <=> AMP. ATP + Adenosine <=> ADP + AMP (R00185, EC 2.7.1.20). Catalysed by adenosine kinase: B005_0116.
- Adenosine <=> Adenine. Adenosine + Orthophosphate <=> Adenine + alpha-D-Ribose 1-phosphate (R01561, EC 2.4.2.1). Catalysed by purine-nucleoside phosphorylase: B005_0202; purine-nucleoside/S-methyl-5'-thioadenosine phosphorylase / adenosine deaminase: B005_3802.
- Xanthine => Xanthosine 5'-phosphate. Xanthosine 5'-phosphate + Diphosphate <=> Xanthine + 5-Phospho-alpha-D-ribose 1-diphosphate (R02142, EC 2.4.2.8). Catalysed by hypoxanthine phosphoribosyltransferase: hpt.
- Xanthosine 5'-phosphate => Xanthosine. Xanthosine 5'-phosphate + H2O <=> Xanthosine + Orthophosphate (R02719, EC 3.1.3.5). Catalysed by 5'-nucleotidase: B005_1021; 5'-nucleotidase: B005_5309.
- Xanthosine <=> Xanthine. Xanthosine + Orthophosphate <=> Xanthine + alpha-D-Ribose 1-phosphate (R02297, EC 2.4.2.1). Catalysed by purine-nucleoside phosphorylase: B005_0202.
- XTP => Xanthosine 5'-phosphate. XTP + H2O <=> Xanthosine 5'-phosphate + Diphosphate (R02720, EC 3.6.1.66). Catalysed by XTP/dITP diphosphohydrolase: rdgB (B005_3254).
- dIDP <=> dITP. ATP + dIDP <=> ADP + dITP (R03530, EC 2.7.4.6). Catalysed by nucleoside-diphosphate kinase: ndk.
- dITP => 2'-Deoxyinosine 5'-phosphate. dITP + H2O <=> 2'-Deoxyinosine 5'-phosphate + Diphosphate (R03531, EC 3.6.1.66). Catalysed by XTP/dITP diphosphohydrolase: rdgB.
- 2'-Deoxyinosine 5'-phosphate => Deoxyinosine. 2'-Deoxyinosine 5'-phosphate + H2O <=> Deoxyinosine + Orthophosphate (R12958, EC 3.1.3.5). Catalysed by 5'-nucleotidase: B005_1021; 5'-nucleotidase: B005_5309.
- Deoxyinosine <=> Hypoxanthine. Deoxyinosine + Orthophosphate <=> Hypoxanthine + 2-Deoxy-D-ribose 1-phosphate (R02748, EC 2.4.2.1). Catalysed by purine-nucleoside phosphorylase: B005_0202.
- IDP <=> ITP. ATP + IDP <=> ADP + ITP (R00722, EC 2.7.4.6). Catalysed by nucleoside-diphosphate kinase: ndk.
- dAMP <=> dADP. ATP + dAMP <=> ADP + dADP (R01547, EC 2.7.4.3). Catalysed by adenylate kinase: B005_2726.
- dAMP => Deoxyadenosine. dAMP + H2O <=> Deoxyadenosine + Orthophosphate (R02088, EC 3.1.3.5). Catalysed by 5'-nucleotidase: B005_1021; 5'-nucleotidase: B005_5309.
- Deoxyadenosine <=> Adenine. Deoxyadenosine + Orthophosphate <=> Adenine + 2-Deoxy-D-ribose 1-phosphate (R02557, EC 2.4.2.1). Catalysed by purine-nucleoside phosphorylase: B005_0202.

Modules complete in this genome:
- Adenine ribonucleotide biosynthesis, IMP => ADP,ATP (M00049)
- Guanine ribonucleotide biosynthesis, IMP => GDP,GTP (M00050)
- Pyrimidine ribonucleotide biosynthesis, UMP => UDP/UTP,CDP/CTP (M00052)
- Pyrimidine deoxyribonucleotide biosynthesis, UDP => dTTP (M00938)
- Adenine ribonucleotide degradation, AMP => Urate (M00958)
